Metabolic pathways - Hydrogenophaga sp. ANAO-22 (part 4 of 8)
KEGG pathway hyda01100
Organism: Hydrogenophaga sp. ANAO-22 (Prokaryotes > Bacteria > Betaproteobacteria > Hydrogenophaga)
Derived from the reference map by orthology, which does not show that the pathway is active here.

Glycolysis (Embden-Meyerhof pathway), glucose => pyruvate (module M00001, partly present)
Step 6: D-Glyceraldehyde 3-phosphate <=> 3-Phospho-D-glyceroyl phosphate. Reaction R01061 (gap), as in step 5 of module M00003.
Step 7: 3-Phospho-D-glyceroyl phosphate <=> 3-Phospho-D-glycerate. Reaction R01512 (ABSY19_15650), as in step 4 of module M00003.
Step 8: 3-Phospho-D-glycerate <=> 2-Phospho-D-glycerate. Reaction R01518 (gpmA, ABSY19_10520), as in step 3 of module M00003.
Step 9: 2-Phospho-D-glycerate <=> Phosphoenolpyruvate. Reaction R00658 (eno), as in step 2 of module M00003.
Step 10: Phosphoenolpyruvate <=> Pyruvate. ATP + Pyruvate <=> ADP + Phosphoenolpyruvate (R00200, EC 2.7.1.40). Catalysed by pyruvate kinase: pyk (ABSY19_16770).

Methionine biosynthesis, aspartate => homoserine => methionine (module M00017, partly present)
Step 1: L-Aspartate <=> 4-Phospho-L-aspartate. Reaction R00480 (ABSY19_02720), as in step 1 of module M00016.
Step 2: 4-Phospho-L-aspartate <=> L-Aspartate 4-semialdehyde. Reaction R02291 (asd), as in step 2 of module M00016.
Step 3: L-Aspartate 4-semialdehyde <=> L-Homoserine. Reaction R01773 (ABSY19_20070, ABSY19_25305), as in step 3 of module M00018. Alternatively: Reaction R01775 (ABSY19_20070, ABSY19_25305), as in step 3 of module M00018.
Step 4: L-Homoserine <=> O-Succinyl-L-homoserine. Succinyl-CoA + L-Homoserine <=> CoA + O-Succinyl-L-homoserine (R01777, EC 2.3.1.46). Catalysed by homoserine O-acetyltransferase/O-succinyltransferase: ABSY19_07475, ABSY19_14990.
Step 5: O-Succinyl-L-homoserine <=> L-Cystathionine. Reaction R03260. No gene is listed for this step.
Step 6: From the product of step 3: L-Homoserine <=> O-Phospho-L-homoserine. Reaction R01771 (ABSY19_04840), as in step 4 of module M00018.
Step 7: O-Phospho-L-homoserine <=> L-Cystathionine. Reaction R13363. No gene is listed for this step.
Step 8: L-Cystathionine <=> L-Homocysteine. L-Cystathionine + H2O <=> L-Homocysteine + Ammonia + Pyruvate (R01286, EC 4.4.1.13). Catalysed by cysteine-S-conjugate beta-lyase: ABSY19_01385, metC (ABSY19_11540).
Step 9: L-Homocysteine <=> L-Methionine. 5-Methyltetrahydrofolate + L-Homocysteine <=> Tetrahydrofolate + L-Methionine (R00946, EC 2.1.1.13). Catalysed by 5-methyltetrahydrofolate--homocysteine methyltransferase: metH (ABSY19_13315), ABSY19_13440. Alternatively: 5-Methyltetrahydropteroyltri-L-glutamate + L-Homocysteine <=> Tetrahydropteroyltri-L-glutamate + L-Methionine (R04405, EC 2.1.1.14). Catalysed by 5-methyltetrahydropteroyltriglutamate--homocysteine methyltransferase: metE (ABSY19_22385).

Photorespiration (module M00532, partly present)
Step 1: D-Ribulose 1,5-bisphosphate <=> 2-Phosphoglycolate + 3-Phospho-D-glycerate. Reaction R03140. No gene is listed for this step.
Step 2: 2-Phosphoglycolate <=> Glycolate. 2-Phosphoglycolate + H2O <=> Glycolate + Orthophosphate (R01334, EC 3.1.3.18). Catalysed by phosphoglycolate phosphatase: gph (ABSY19_11375), ABSY19_21990.
Step 3: Glycolate + Oxygen <=> Glyoxylate + Hydrogen peroxide (R00475, EC 1.1.3.15). Catalysed by glycolate dehydrogenase FAD-linked subunit: ABSY19_16535; glycolate dehydrogenase FAD-binding subunit: glcE (ABSY19_13190); glycolate dehydrogenase iron-sulfur subunit: glcF (ABSY19_13185).
Step 4: Hydrogen peroxide => Oxygen. 2 Hydrogen peroxide <=> Oxygen + 2 H2O (R00009, EC 1.11.1.6). Catalysed by catalase: ABSY19_04500, ABSY19_05525.
Step 5: From the product of step 3: Glyoxylate + L-Glutamate <=> 2-Oxoglutarate + Glycine. Glycine + 2-Oxoglutarate <=> Glyoxylate + L-Glutamate (R00372, EC 2.6.1.44, 2.6.1.-). Catalysed by alanine-glyoxylate transaminase / serine-glyoxylate transaminase / serine-pyruvate transaminase: ABSY19_17105; 2-aminoadipate transaminase: ABSY19_11045, ABSY19_25640.
- Alternative to step 5: Glyoxylate <=> Glycine. L-Alanine + Glyoxylate <=> Pyruvate + Glycine (R00369, EC 2.6.1.44, 2.6.1.-). Catalysed by alanine-glyoxylate transaminase / serine-glyoxylate transaminase / serine-pyruvate transaminase: ABSY19_17105; 2-aminoadipate transaminase: ABSY19_11045, ABSY19_25640.
Step 6: Glycine <=> L-Serine. 5,10-Methylenetetrahydrofolate + Glycine + H2O <=> Tetrahydrofolate + L-Serine (R00945, EC 2.1.2.1). Catalysed by glycine hydroxymethyltransferase: glyA (ABSY19_02795).
Step 7: L-Serine + Glyoxylate <=> Hydroxypyruvate + Glycine (R00588, EC 2.6.1.45). Catalysed by alanine-glyoxylate transaminase / serine-glyoxylate transaminase / serine-pyruvate transaminase: ABSY19_17105.
Step 8: Hydroxypyruvate <=> D-Glycerate. D-Glycerate + NAD+ <=> Hydroxypyruvate + NADH + H+ (R01388, EC 1.1.1.81). Catalysed by glyoxylate/hydroxypyruvate/2-ketogluconate reductase: ABSY19_17325, ABSY19_24790. Alternatively: D-Glycerate + NADP+ <=> Hydroxypyruvate + NADPH + H+ (R01392, EC 1.1.1.79, 1.1.1.81). Catalysed by glyoxylate/hydroxypyruvate/2-ketogluconate reductase: ABSY19_17325, ABSY19_24790.
Step 9: D-Glycerate <=> 3-Phospho-D-glycerate. Reaction R01514. No gene is listed for this step.
Step 10: From the product of step 7: Glycine <=> Ammonia. Reaction R01221 (gcvP, lpdA, gcvT, gcvH, ABSY19_03985), as in step 4 of module M00621.

Pimeloyl-ACP biosynthesis, BioC-BioH pathway, malonyl-ACP => pimeloyl-ACP (module M00572, partly present)
Step 1: Malonyl-[acyl-carrier protein] <=> Malonyl-[acp] methyl ester. S-Adenosyl-L-methionine + Malonyl-[acyl-carrier protein] <=> S-Adenosyl-L-homocysteine + Malonyl-[acp] methyl ester (R09543, EC 2.1.1.197). Catalysed by malonyl-CoA O-methyltransferase: ABSY19_19400.
Step 2: Malonyl-[acp] methyl ester <=> 3-Ketoglutaryl-[acp] methyl ester. Malonyl-[acp] methyl ester + Malonyl-[acyl-carrier protein] <=> 3-Ketoglutaryl-[acp] methyl ester + CO2 + Acyl-carrier protein (R10115, EC 2.3.1.179, 2.3.1.41). Catalysed by 3-oxoacyl-[acyl-carrier-protein] synthase I: ABSY19_11840; 3-oxoacyl-[acyl-carrier-protein] synthase II: ABSY19_11900, fabF.
Step 3: 3-Ketoglutaryl-[acp] methyl ester <=> 3-Hydroxyglutaryl-[acp] methyl ester. 3-Ketoglutaryl-[acp] methyl ester + NADPH + H+ <=> 3-Hydroxyglutaryl-[acp] methyl ester + NADP+ (R10116, EC 1.1.1.100). Catalysed by 3-oxoacyl-[acyl-carrier protein] reductase: fabG, ABSY19_04315, ABSY19_05050, ABSY19_09885, ABSY19_11530, ABSY19_16260, ABSY19_19755, ABSY19_21090, ABSY19_21455, ABSY19_22480, ABSY19_23400, ABSY19_24280.
Step 4: 3-Hydroxyglutaryl-[acp] methyl ester <=> Enoylglutaryl-[acp] methyl ester. 3-Hydroxyglutaryl-[acp] methyl ester <=> Enoylglutaryl-[acp] methyl ester + H2O (R10117, EC 4.2.1.59). Catalysed by 3-hydroxyacyl-[acyl-carrier-protein] dehydratase: fabZ.
Step 5: Enoylglutaryl-[acp] methyl ester <=> Glutaryl-[acp] methyl ester. Enoylglutaryl-[acp] methyl ester + NADPH + H+ <=> Glutaryl-[acp] methyl ester + NADP+ (R10118, EC 1.3.1.10). Catalysed by enoyl-[acyl-carrier protein] reductase I: fabI.
Step 6: Glutaryl-[acp] methyl ester <=> 3-Ketopimeloyl-[acp] methyl ester. Glutaryl-[acp] methyl ester + Malonyl-[acyl-carrier protein] <=> 3-Ketopimeloyl-[acp] methyl ester + CO2 + Acyl-carrier protein (R10119, EC 2.3.1.179, 2.3.1.41). Catalysed by 3-oxoacyl-[acyl-carrier-protein] synthase I: ABSY19_11840; 3-oxoacyl-[acyl-carrier-protein] synthase II: ABSY19_11900, fabF.
Step 7: 3-Ketopimeloyl-[acp] methyl ester <=> 3-Hydroxypimeloyl-[acp] methyl ester. 3-Ketopimeloyl-[acp] methyl ester + NADPH + H+ <=> 3-Hydroxypimeloyl-[acp] methyl ester + NADP+ (R10120, EC 1.1.1.100). Catalysed by 3-oxoacyl-[acyl-carrier protein] reductase: fabG, ABSY19_04315, ABSY19_05050, ABSY19_09885, ABSY19_11530, ABSY19_16260, ABSY19_19755, ABSY19_21090, ABSY19_21455, ABSY19_22480, ABSY19_23400, ABSY19_24280.
Step 8: 3-Hydroxypimeloyl-[acp] methyl ester <=> Enoylpimeloyl-[acp] methyl ester. 3-Hydroxypimeloyl-[acp] methyl ester <=> Enoylpimeloyl-[acp] methyl ester + H2O (R10121, EC 4.2.1.59). Catalysed by 3-hydroxyacyl-[acyl-carrier-protein] dehydratase: fabZ.
Step 9: Enoylpimeloyl-[acp] methyl ester <=> Pimeloyl-[acyl-carrier protein] methyl ester. Enoylpimeloyl-[acp] methyl ester + NADPH + H+ <=> Pimeloyl-[acyl-carrier protein] methyl ester + NADP+ (R10122, EC 1.3.1.10). Catalysed by enoyl-[acyl-carrier protein] reductase I: fabI.
Step 10: Pimeloyl-[acyl-carrier protein] methyl ester <=> Pimeloyl-[acyl-carrier protein]. Reaction R09725. No gene is listed for this step.

C5 isoprenoid biosynthesis, non-mevalonate pathway (module M00096, partly present)
Step 1: D-Glyceraldehyde 3-phosphate + Pyruvate <=> 1-Deoxy-D-xylulose 5-phosphate. Pyruvate + D-Glyceraldehyde 3-phosphate <=> 1-Deoxy-D-xylulose 5-phosphate + CO2 (R05636, EC 2.2.1.7). Catalysed by 1-deoxy-D-xylulose-5-phosphate synthase: dxs (ABSY19_04785).
Step 2: 1-Deoxy-D-xylulose 5-phosphate <=> 2-C-Methyl-D-erythritol 4-phosphate. 2-C-Methyl-D-erythritol 4-phosphate + NADP+ <=> 1-Deoxy-D-xylulose 5-phosphate + NADPH + H+ (R05688, EC 1.1.1.267). Catalysed by 1-deoxy-D-xylulose-5-phosphate reductoisomerase: ispC (ABSY19_01665).
Step 3: 2-C-Methyl-D-erythritol 4-phosphate <=> 4-(Cytidine 5'-diphospho)-2-C-methyl-D-erythritol. 2-C-Methyl-D-erythritol 4-phosphate + CTP <=> 4-(Cytidine 5'-diphospho)-2-C-methyl-D-erythritol + Diphosphate (R05633, EC 2.7.7.60). Catalysed by 2-C-methyl-D-erythritol 4-phosphate cytidylyltransferase: ispD (ABSY19_01790).
Step 4: 4-(Cytidine 5'-diphospho)-2-C-methyl-D-erythritol <=> 2-Phospho-4-(cytidine 5'-diphospho)-2-C-methyl-D-erythritol. 4-(Cytidine 5'-diphospho)-2-C-methyl-D-erythritol + ATP <=> 2-Phospho-4-(cytidine 5'-diphospho)-2-C-methyl-D-erythritol + ADP (R05634, EC 2.7.1.148). Catalysed by 4-diphosphocytidyl-2-C-methyl-D-erythritol kinase: ispE (ABSY19_20160).
Step 5: 2-Phospho-4-(cytidine 5'-diphospho)-2-C-methyl-D-erythritol <=> 2-C-Methyl-D-erythritol 2,4-cyclodiphosphate. 2-Phospho-4-(cytidine 5'-diphospho)-2-C-methyl-D-erythritol <=> 2-C-Methyl-D-erythritol 2,4-cyclodiphosphate + CMP (R05637, EC 4.6.1.12). Catalysed by 2-C-methyl-D-erythritol 2,4-cyclodiphosphate synthase: ispF (ABSY19_01785).
Step 6: 2-C-Methyl-D-erythritol 2,4-cyclodiphosphate <=> 1-Hydroxy-2-methyl-2-butenyl 4-diphosphate. 2-C-Methyl-D-erythritol 2,4-cyclodiphosphate + 2 Reduced ferredoxin <=> 1-Hydroxy-2-methyl-2-butenyl 4-diphosphate + H2O + 2 Oxidized ferredoxin (R08689, EC 1.17.7.1). Catalysed by (E)-4-hydroxy-3-methylbut-2-enyl-diphosphate synthase: ispG (ABSY19_01450). Alternatively: 1-Hydroxy-2-methyl-2-butenyl 4-diphosphate + H2O + Oxidized flavodoxin <=> 2-C-Methyl-D-erythritol 2,4-cyclodiphosphate + Reduced flavodoxin (R10859, EC 1.17.7.3). Catalysed by (E)-4-hydroxy-3-methylbut-2-enyl-diphosphate synthase: ispG.
Step 7: 1-Hydroxy-2-methyl-2-butenyl 4-diphosphate <=> Isopentenyl diphosphate. 1-Hydroxy-2-methyl-2-butenyl 4-diphosphate + 2 Reduced ferredoxin + 2 H+ <=> Isopentenyl diphosphate + 2 Oxidized ferredoxin + H2O (R05884, EC 1.17.7.4). Catalysed by 4-hydroxy-3-methylbut-2-en-1-yl diphosphate reductase: ispH (ABSY19_08005).
Step 8: Isopentenyl diphosphate <=> Dimethylallyl diphosphate. Reaction R01123. No gene is listed for this step.

Lysine degradation, bacteria, L-lysine => glutarate => succinate/acetyl-CoA (module M00957, partly present)
Step 1: L-Lysine <=> 5-Aminopentanamide. L-Lysine + Oxygen <=> 5-Aminopentanamide + CO2 + H2O (R00449, EC 1.13.12.2). Catalysed by lysine 2-monooxygenase: ABSY19_11570.
Step 2: 5-Aminopentanamide <=> 5-Aminopentanoate. 5-Aminopentanamide + H2O <=> 5-Aminopentanoate + Ammonia (R02273, EC 3.5.1.30). Catalysed by 5-aminopentanamidase: ABSY19_11575.
Step 3: 5-Aminopentanoate <=> 5-Oxopentanoate. Reaction R02274. No gene is listed for this step.
Step 4: 5-Oxopentanoate <=> Glutarate. 5-Oxopentanoate + NAD+ + H2O <=> Glutarate + NADH + H+ (R02401, EC 1.2.1.20). Catalysed by succinate-semialdehyde dehydrogenase / glutarate-semialdehyde dehydrogenase: ABSY19_02965, ABSY19_05155, ABSY19_07885, ABSY19_09980, ABSY19_13290, ABSY19_16255, ABSY19_21595, ABSY19_22965.
Step 5: Glutarate + 2-Oxoglutarate <=> (S)-2-Hydroxyglutarate + Succinate. Reaction R12216. No gene is listed for this step.
Step 6: (S)-2-Hydroxyglutarate <=> 2-Oxoglutarate. Reaction R12217. No gene is listed for this step.
Step 7: From the product of step 4: Glutarate <=> Glutaryl-CoA. Glutarate + Succinyl-CoA <=> Glutaryl-CoA + Succinate (R13035, EC 2.8.3.-). Catalysed by glutaryl-CoA transferase: ABSY19_12505.
Step 8: Glutaryl-CoA <=> Crotonoyl-CoA. Glutaryl-CoA + Electron-transferring flavoprotein <=> Crotonoyl-CoA + Reduced electron-transferring flavoprotein + CO2 (R02488, EC 1.3.8.6). Catalysed by glutaryl-CoA dehydrogenase: ABSY19_05370.
Step 9: Crotonoyl-CoA <=> (S)-3-Hydroxybutanoyl-CoA. Reaction R03026 (ABSY19_00445, ABSY19_12195, ABSY19_17970, ABSY19_18980, ABSY19_00200, ABSY19_07395, ABSY19_12130, ABSY19_00250, ABSY19_01235, ABSY19_20875), as in step 26 of module M00087.
Step 10: (S)-3-Hydroxybutanoyl-CoA <=> Acetoacetyl-CoA. Reaction R01975 (ABSY19_00250, ABSY19_01235, ABSY19_20875, ABSY19_17890, ABSY19_28100), as in step 27 of module M00087.
Step 11: Acetoacetyl-CoA <=> Acetyl-CoA. Reaction R00238 (ABSY19_00255, ABSY19_00455, ABSY19_01085, ABSY19_01230, ABSY19_10870, ABSY19_20880, bktB, ABSY19_24500, ABSY19_24660, ABSY19_17895, ABSY19_23355, ABSY19_28105), as in step 28 of module M00087.

Riboflavin biosynthesis, plants and bacteria, GTP => riboflavin/FMN/FAD (module M00125, partly present)
Step 1: GTP <=> 2,5-Diamino-6-(5-phospho-D-ribosylamino)pyrimidin-4(3H)-one. GTP + 4 H2O <=> Formate + 2,5-Diamino-6-(5-phospho-D-ribosylamino)pyrimidin-4(3H)-one + 2 Orthophosphate (R00425, EC 3.5.4.25). Catalysed by 3,4-dihydroxy 2-butanone 4-phosphate synthase / GTP cyclohydrolase II: ribBA (ABSY19_02870).
Step 2: 2,5-Diamino-6-(5-phospho-D-ribosylamino)pyrimidin-4(3H)-one <=> 5-Amino-6-(5'-phosphoribosylamino)uracil. 2,5-Diamino-6-(5-phospho-D-ribosylamino)pyrimidin-4(3H)-one + H2O <=> 5-Amino-6-(5'-phosphoribosylamino)uracil + Ammonia (R03459, EC 3.5.4.26). Catalysed by diaminohydroxyphosphoribosylaminopyrimidine deaminase / 5-amino-6-(5-phosphoribosylamino)uracil reductase: ribD (ABSY19_02835).
Step 3: 5-Amino-6-(5'-phosphoribosylamino)uracil <=> 5-Amino-6-(5'-phospho-D-ribitylamino)uracil. 5-Amino-6-(5'-phospho-D-ribitylamino)uracil + NADP+ <=> 5-Amino-6-(5'-phosphoribosylamino)uracil + NADPH + H+ (R03458, EC 1.1.1.193). Catalysed by diaminohydroxyphosphoribosylaminopyrimidine deaminase / 5-amino-6-(5-phosphoribosylamino)uracil reductase: ribD.
Step 4: 5-Amino-6-(5'-phospho-D-ribitylamino)uracil <=> 5-Amino-6-(1-D-ribitylamino)uracil. 5-Amino-6-(5'-phospho-D-ribitylamino)uracil + H2O <=> 5-Amino-6-(1-D-ribitylamino)uracil + Orthophosphate (R07280, EC 3.1.3.104). Catalysed by FMN hydrolase / 5-amino-6-(5-phospho-D-ribitylamino)uracil phosphatase: ABSY19_02590.
Step 5: New starting compound: D-Ribulose 5-phosphate <=> L-3,4-Dihydroxybutan-2-one 4-phosphate. D-Ribulose 5-phosphate <=> L-3,4-Dihydroxybutan-2-one 4-phosphate + Formate (R07281, EC 4.1.99.12). Catalysed by 3,4-dihydroxy 2-butanone 4-phosphate synthase / GTP cyclohydrolase II: ribBA.
Step 6: 5-Amino-6-(1-D-ribitylamino)uracil + L-3,4-Dihydroxybutan-2-one 4-phosphate <=> 6,7-Dimethyl-8-(D-ribityl)lumazine. 5-Amino-6-(1-D-ribitylamino)uracil + L-3,4-Dihydroxybutan-2-one 4-phosphate <=> 6,7-Dimethyl-8-(D-ribityl)lumazine + 2 H2O + Orthophosphate (R04457, EC 2.5.1.78). Catalysed by 6,7-dimethyl-8-ribityllumazine synthase: ribH (ABSY19_02875), ABSY19_08290.
Step 7: 6,7-Dimethyl-8-(D-ribityl)lumazine <=> Riboflavin. 2 6,7-Dimethyl-8-(D-ribityl)lumazine <=> Riboflavin + 5-Amino-6-(1-D-ribitylamino)uracil (R00066, EC 2.5.1.9). Catalysed by riboflavin synthase: ABSY19_02865.
Step 8: Riboflavin <=> FMN. Reaction R00549. No gene is listed for this step.
Step 9: FMN <=> FAD. Reaction R00161. No gene is listed for this step.

Phenylacetate degradation, phenylaxetate => acetyl-CoA/succinyl-CoA (module M00878, partly present)
Step 1: Phenylacetic acid <=> Phenylacetyl-CoA. ATP + Phenylacetic acid + CoA <=> AMP + Diphosphate + Phenylacetyl-CoA (R02539, EC 6.2.1.30). Catalysed by phenylacetate-CoA ligase: paaK (ABSY19_18995).
Step 2: Phenylacetyl-CoA <=> 2-(1,2-Epoxy-1,2-dihydrophenyl)acetyl-CoA. Phenylacetyl-CoA + Oxygen + NADPH + H+ <=> 2-(1,2-Epoxy-1,2-dihydrophenyl)acetyl-CoA + H2O + NADP+ (R09838, EC 1.14.13.149). Catalysed by ring-1,2-phenylacetyl-CoA epoxidase subunit PaaA: paaA (ABSY19_10670); ring-1,2-phenylacetyl-CoA epoxidase subunit PaaB: paaB (ABSY19_10675); ring-1,2-phenylacetyl-CoA epoxidase subunit PaaC: paaC (ABSY19_10680); ring-1,2-phenylacetyl-CoA epoxidase subunit PaaD: paaD (ABSY19_10685); ring-1,2-phenylacetyl-CoA epoxidase subunit PaaE: ABSY19_10690.
Step 3: 2-(1,2-Epoxy-1,2-dihydrophenyl)acetyl-CoA <=> 2-Oxepin-2(3H)-ylideneacetyl-CoA (R09837, EC 5.3.3.18). Catalysed by 2-(1,2-epoxy-1,2-dihydrophenyl)acetyl-CoA isomerase: ABSY19_00220, ABSY19_05805, ABSY19_12065, ABSY19_12185, ABSY19_18985, ABSY19_22430.
Step 4: 2-Oxepin-2(3H)-ylideneacetyl-CoA <=> 3-Oxo-5,6-dehydrosuberyl-CoA semialdehyde. Reaction R09836. No gene is listed for this step.
Step 5: 3-Oxo-5,6-dehydrosuberyl-CoA semialdehyde <=> 3-Oxo-5,6-dehydrosuberyl-CoA. Reaction R09820. No gene is listed for this step.
Step 6: 3-Oxo-5,6-dehydrosuberyl-CoA <=> 5-Carboxy-2-pentenoyl-CoA. 3-Oxo-5,6-dehydrosuberyl-CoA + CoA <=> 5-Carboxy-2-pentenoyl-CoA + Acetyl-CoA (R09839, EC 2.3.1.223). Catalysed by 3-oxo-5,6-didehydrosuberyl-CoA/3-oxoadipyl-CoA thiolase: pcaF (ABSY19_17980); 2-(1,2-epoxy-1,2-dihydrophenyl)acetyl-CoA isomerase: ABSY19_00220, ABSY19_05805, ABSY19_12065, ABSY19_12185, ABSY19_18985, ABSY19_22430.
Step 7: 5-Carboxy-2-pentenoyl-CoA <=> (3S)-3-Hydroxyadipyl-CoA. 5-Carboxy-2-pentenoyl-CoA + H2O <=> (3S)-3-Hydroxyadipyl-CoA (R06942, EC 4.2.1.17). Catalysed by enoyl-CoA hydratase: ABSY19_00445, ABSY19_12195, ABSY19_17970, ABSY19_18980; 3-hydroxyacyl-CoA dehydrogenase / enoyl-CoA hydratase / 3-hydroxybutyryl-CoA epimerase: ABSY19_00250, ABSY19_01235, ABSY19_20875.
Step 8: (3S)-3-Hydroxyadipyl-CoA <=> 3-Oxoadipyl-CoA. (3S)-3-Hydroxyadipyl-CoA + NAD+ <=> 3-Oxoadipyl-CoA + NADH + H+ (R06941, EC 1.1.1.157, 1.1.1.35). Catalysed by 3-hydroxybutyryl-CoA dehydrogenase: ABSY19_00440, ABSY19_12110, ABSY19_12115, ABSY19_17700, ABSY19_27695; 3-hydroxyacyl-CoA dehydrogenase / enoyl-CoA hydratase / 3-hydroxybutyryl-CoA epimerase: ABSY19_00250, ABSY19_01235, ABSY19_20875.
Step 9: 3-Oxoadipyl-CoA <=> Succinyl-CoA. Succinyl-CoA + Acetyl-CoA <=> CoA + 3-Oxoadipyl-CoA (R00829, EC 2.3.1.16, 2.3.1.174). Catalysed by acetyl-CoA acyltransferase: ABSY19_17895, ABSY19_23355, ABSY19_28105; 3-oxo-5,6-didehydrosuberyl-CoA/3-oxoadipyl-CoA thiolase: pcaF.

NAD biosynthesis, tryptophan => quinolinate => NAD (module M00912, partly present)
Step 1: L-Tryptophan <=> L-Formylkynurenine. L-Tryptophan + Oxygen <=> L-Formylkynurenine (R00678, EC 1.13.11.11). Catalysed by tryptophan 2,3-dioxygenase: kynA (ABSY19_22520).
Step 2: L-Formylkynurenine <=> L-Kynurenine. L-Formylkynurenine + H2O <=> Formate + L-Kynurenine (R01959, EC 3.5.1.9). Catalysed by arylformamidase: kynB (ABSY19_22530).
Step 3: L-Kynurenine <=> 3-Hydroxy-L-kynurenine. Reaction R01960. No gene is listed for this step.
Step 4: 3-Hydroxy-L-kynurenine <=> 3-Hydroxyanthranilate. 3-Hydroxy-L-kynurenine + H2O <=> 3-Hydroxyanthranilate + L-Alanine (R02668, EC 3.7.1.3). Catalysed by kynureninase: kynU (ABSY19_22525).
Step 5: 3-Hydroxyanthranilate <=> 2-Amino-3-carboxymuconate semialdehyde. Reaction R02665. No gene is listed for this step.
Step 6: 2-Amino-3-carboxymuconate semialdehyde <=> Quinolinate. Quinolinate + H2O <=> 2-Amino-3-carboxymuconate semialdehyde (R04293). Non-enzymatic.
Step 7: Quinolinate <=> Nicotinate D-ribonucleotide. Reaction R03348 (nadC), as in step 3 of module M00115.
Step 8: Nicotinate D-ribonucleotide <=> Deamino-NAD+. Reaction R03005 (nadD), as in step 4 of module M00115.
Step 9: Deamino-NAD+ <=> NAD+. Reaction R00189 (nadE), as in step 5 of module M00115. Alternatively: Reaction R00257 (ABSY19_27020), as in step 5 of module M00115.

Shikimate pathway, phosphoenolpyruvate + erythrose-4P => chorismate (module M00022, partly present)
Step 1: Phosphoenolpyruvate + D-Erythrose 4-phosphate <=> 2-Dehydro-3-deoxy-D-arabino-heptonate 7-phosphate. Phosphoenolpyruvate + D-Erythrose 4-phosphate + H2O <=> 2-Dehydro-3-deoxy-D-arabino-heptonate 7-phosphate + Orthophosphate (R01826, EC 2.5.1.54). Catalysed by 3-deoxy-7-phosphoheptulonate synthase: ABSY19_14045, ABSY19_18800.
Step 2: 2-Dehydro-3-deoxy-D-arabino-heptonate 7-phosphate <=> 3-Dehydroquinate. Reaction R03083. No gene is listed for this step.
Step 3: 3-Dehydroquinate <=> 3-Dehydroshikimate. 3-Dehydroquinate <=> 3-Dehydroshikimate + H2O (R03084, EC 4.2.1.10). Catalysed by 3-dehydroquinate dehydratase II: aroQ (ABSY19_03240), ABSY19_15960.
Step 4: 3-Dehydroshikimate <=> Shikimate. Shikimate + NADP+ <=> 3-Dehydroshikimate + NADPH + H+ (R02413, EC 1.1.1.25). Catalysed by shikimate dehydrogenase: aroE (ABSY19_03205).
Step 5: Shikimate <=> Shikimate 3-phosphate. ATP + Shikimate <=> ADP + Shikimate 3-phosphate (R02412, EC 2.7.1.71). Catalysed by shikimate kinase: ABSY19_08795.
Step 6: Shikimate 3-phosphate <=> 5-O-(1-Carboxyvinyl)-3-phosphoshikimate. Phosphoenolpyruvate + Shikimate 3-phosphate <=> Orthophosphate + 5-O-(1-Carboxyvinyl)-3-phosphoshikimate (R03460, EC 2.5.1.19). Catalysed by 3-phosphoshikimate 1-carboxyvinyltransferase: ABSY19_03520.
Step 7: 5-O-(1-Carboxyvinyl)-3-phosphoshikimate <=> Chorismate. 5-O-(1-Carboxyvinyl)-3-phosphoshikimate <=> Chorismate + Orthophosphate (R01714, EC 4.2.3.5). Catalysed by chorismate synthase: aroC (ABSY19_03270).

De novo pyrimidine biosynthesis, glutamine (+ PRPP) => UMP (module M00051, partly present)
Step 1: L-Glutamine <=> Carbamoyl phosphate. 2 ATP + L-Glutamine + HCO3- + H2O <=> 2 ADP + Orthophosphate + L-Glutamate + Carbamoyl phosphate (R00575, EC 6.3.5.5). Catalysed by carbamoyl-phosphate synthase large subunit: carB (ABSY19_01610); carbamoyl-phosphate synthase small subunit: carA (ABSY19_01615).
Step 2: Carbamoyl phosphate <=> N-Carbamoyl-L-aspartate. Reaction R01397. No gene is listed for this step.
Step 3: N-Carbamoyl-L-aspartate <=> (S)-Dihydroorotate. (S)-Dihydroorotate + H2O <=> N-Carbamoyl-L-aspartate (R01993, EC 3.5.2.3). Catalysed by dihydroorotase: ABSY19_14700, pyrC (ABSY19_18540), ABSY19_19195, pyrC (ABSY19_22335).
Step 4: (S)-Dihydroorotate <=> Orotate. (S)-Dihydroorotate + Quinone <=> Orotate + Hydroquinone (R01868, EC 1.3.5.2). Catalysed by dihydroorotate dehydrogenase: ABSY19_26740. Alternatively: (S)-Dihydroorotate + NAD+ <=> Orotate + H+ + NADH (R01869, EC 1.3.1.14). Catalysed by dihydroorotate dehydrogenase electron transfer subunit: ABSY19_22320; dihydroorotate dehydrogenase (NAD+) catalytic subunit: ABSY19_22325.
Step 5: Orotate + 5-Phospho-alpha-D-ribose 1-diphosphate <=> Orotidine 5'-phosphate. Orotidine 5'-phosphate + Diphosphate <=> Orotate + 5-Phospho-alpha-D-ribose 1-diphosphate (R01870, EC 2.4.2.10). Catalysed by orotate phosphoribosyltransferase: pyrE (ABSY19_12980), ABSY19_22350.
Step 6: Orotidine 5'-phosphate <=> UMP. Orotidine 5'-phosphate <=> UMP + CO2 (R00965, EC 4.1.1.23). Catalysed by orotidine-5'-phosphate decarboxylase: pyrF (ABSY19_16680).

Leucine degradation, leucine => acetoacetate + acetyl-CoA (module M00036, partly present)
Step 1: L-Leucine <=> 4-Methyl-2-oxopentanoate. L-Leucine + 2-Oxoglutarate <=> 4-Methyl-2-oxopentanoate + L-Glutamate (R01090, EC 2.6.1.42). Catalysed by branched-chain amino acid aminotransferase: ABSY19_12765.
Step 2: 4-Methyl-2-oxopentanoate + Enzyme N6-(lipoyl)lysine => [Dihydrolipoyllysine-residue (2-methylpropanoyl)transferase] S-(3-methylbutanoyl)dihydrolipoyllysine. Reaction R07601 then R07602. No gene is listed for this step.
Step 3: [Dihydrolipoyllysine-residue (2-methylpropanoyl)transferase] S-(3-methylbutanoyl)dihydrolipoyllysine <=> 3-Methylbutanoyl-CoA + Enzyme N6-(dihydrolipoyl)lysine. Reaction R04097. No gene is listed for this step.
Step 4: Enzyme N6-(dihydrolipoyl)lysine <=> Enzyme N6-(lipoyl)lysine. Reaction R07618 (lpdA), as in step 6 of module M00009.
Step 5: From the product of step 3: 3-Methylbutanoyl-CoA <=> 3-Methylcrotonyl-CoA. 3-Methylbutanoyl-CoA + FAD <=> 3-Methylcrotonyl-CoA + FADH2 (R04095, EC 1.3.8.4, 1.3.8.7). Catalysed by acyl-CoA dehydrogenase: ABSY19_00235, ABSY19_10820, ABSY19_12240, ABSY19_17455, ABSY19_18330, ABSY19_20855, ABSY19_20860, ABSY19_20930, ABSY19_21020, ABSY19_21065, ABSY19_21315, ABSY19_21355, ABSY19_21415, ABSY19_21475, ABSY19_22475, ABSY19_23370, ABSY19_27675; isovaleryl-CoA dehydrogenase: ABSY19_10880, ABSY19_21120.
Step 6: 3-Methylcrotonyl-CoA <=> 3-Methylglutaconyl-CoA. ATP + 3-Methylcrotonyl-CoA + HCO3- <=> ADP + Orthophosphate + 3-Methylglutaconyl-CoA (R04138, EC 6.4.1.4). Catalysed by 3-methylcrotonyl-CoA carboxylase alpha subunit: ABSY19_10805, ABSY19_21055, ABSY19_21380, ABSY19_21410; 3-methylcrotonyl-CoA carboxylase beta subunit: ABSY19_10825, ABSY19_21075, ABSY19_21195, ABSY19_21375, ABSY19_21400.
Step 7: 3-Methylglutaconyl-CoA <=> (S)-3-Hydroxy-3-methylglutaryl-CoA. (S)-3-Hydroxy-3-methylglutaryl-CoA <=> 3-Methylglutaconyl-CoA + H2O (R02085, EC 4.2.1.18). Catalysed by methylglutaconyl-CoA hydratase: ABSY19_10815, ABSY19_21405.
Step 8: (S)-3-Hydroxy-3-methylglutaryl-CoA <=> Acetoacetate. (S)-3-Hydroxy-3-methylglutaryl-CoA <=> Acetyl-CoA + Acetoacetate (R01360, EC 4.1.3.4). Catalysed by hydroxymethylglutaryl-CoA lyase: ABSY19_10795, ABSY19_11665.

Ubiquinone biosynthesis, prokaryotes, chorismate (+ polyprenyl-PP) => ubiquinol (module M00117, partly present)
Step 1: Chorismate <=> 4-Hydroxybenzoate. 4-Hydroxybenzoate + Pyruvate <=> Chorismate (R01302, EC 4.1.3.40). Catalysed by chorismate lyase / 3-hydroxybenzoate synthase: ABSY19_11800.
Step 2: 4-Hydroxybenzoate + all-trans-Polyprenyl diphosphate <=> 4-Hydroxy-3-polyprenylbenzoate. all-trans-Polyprenyl diphosphate + 4-Hydroxybenzoate <=> 4-Hydroxy-3-polyprenylbenzoate + Diphosphate (R05000, EC 2.5.1.39). Catalysed by 4-hydroxybenzoate polyprenyltransferase: ubiA (ABSY19_16900).
Step 3: 4-Hydroxy-3-polyprenylbenzoate <=> 2-Polyprenylphenol. Reaction R04985. No gene is listed for this step.
Step 4: 2-Polyprenylphenol <=> 2-Polyprenyl-6-hydroxyphenol. Reaction R08768. No gene is listed for this step.
Step 5: 2-Polyprenyl-6-hydroxyphenol <=> 2-Polyprenyl-6-methoxyphenol. 2-Polyprenyl-6-hydroxyphenol + S-Adenosyl-L-methionine <=> 2-Polyprenyl-6-methoxyphenol + S-Adenosyl-L-homocysteine (R08769, EC 2.1.1.222). Catalysed by 2-polyprenyl-6-hydroxyphenyl methylase / 3-demethylubiquinone-9 3-methyltransferase: ubiG (ABSY19_03490).
Step 6: 2-Polyprenyl-6-methoxyphenol <=> 2-Methoxy-6-all-trans-polyprenyl-1,4-benzoquinol. Reaction R12658. No gene is listed for this step.
Step 7: 2-Methoxy-6-all-trans-polyprenyl-1,4-benzoquinol <=> 5-Methoxy-2-methyl-3-(all-trans-polyprenyl)benzene-1,4-diol. S-Adenosyl-L-methionine + 2-Methoxy-6-all-trans-polyprenyl-1,4-benzoquinol <=> S-Adenosyl-L-homocysteine + 5-Methoxy-2-methyl-3-(all-trans-polyprenyl)benzene-1,4-diol (R09737, EC 2.1.1.201). Catalysed by demethylmenaquinone methyltransferase / 2-methoxy-6-polyprenyl-1,4-benzoquinol methylase: ubiE (ABSY19_08385), ABSY19_14535.
Step 8: 5-Methoxy-2-methyl-3-(all-trans-polyprenyl)benzene-1,4-diol <=> 3-Demethylubiquinol. 5-Methoxy-2-methyl-3-(all-trans-polyprenyl)benzene-1,4-diol + Reduced acceptor + Oxygen <=> 3-Demethylubiquinol + Acceptor + H2O (R12067, EC 1.14.99.60). Catalysed by 3-demethoxyubiquinol 3-hydroxylase: coq7 (ABSY19_09180).
Step 9: 3-Demethylubiquinol <=> Ubiquinol. S-Adenosyl-L-methionine + 3-Demethylubiquinol <=> S-Adenosyl-L-homocysteine + Ubiquinol (R12657, EC 2.1.1.64). Catalysed by 2-polyprenyl-6-hydroxyphenyl methylase / 3-demethylubiquinone-9 3-methyltransferase: ubiG.

Thiamine biosynthesis, prokaryotes, AIR (+ DXP/glycine) => TMP/TPP (module M00895, partly present)
Step 1: Sulfur-carrier protein <=> Adenylyl-[sulfur-carrier protein]. Reaction R07459. No gene is listed for this step.
Step 2: Adenylyl-[sulfur-carrier protein] <=> Thiocarboxy-[sulfur-carrier protein]. Reaction R07461. No gene is listed for this step.
Step 3: New starting compound: Glycine <=> Iminoglycine. Glycine + Oxygen <=> Iminoglycine + Hydrogen peroxide (R07463, EC 1.4.3.19). Catalysed by glycine oxidase: ABSY19_06625.
Step 4: 1-Deoxy-D-xylulose 5-phosphate + Iminoglycine + Thiocarboxy-[sulfur-carrier protein] <=> 2-[(2R,5Z)-2-Carboxy-4-methylthiazol-5(2H)-ylidene]ethyl phosphate. 1-Deoxy-D-xylulose 5-phosphate + Iminoglycine + Thiocarboxy-[sulfur-carrier protein] <=> 2-[(2R,5Z)-2-Carboxy-4-methylthiazol-5(2H)-ylidene]ethyl phosphate + Sulfur-carrier protein + 2 H2O (R10247, EC 2.8.1.10). Catalysed by thiazole synthase: ABSY19_06635.
Step 5: 2-[(2R,5Z)-2-Carboxy-4-methylthiazol-5(2H)-ylidene]ethyl phosphate <=> 2-(2-Carboxy-4-methylthiazol-5-yl)ethyl phosphate. Reaction R09977. No gene is listed for this step.
Step 6: New starting compound: Aminoimidazole ribotide <=> 4-Amino-2-methyl-5-(phosphooxymethyl)pyrimidine. Aminoimidazole ribotide + S-Adenosyl-L-methionine <=> 4-Amino-2-methyl-5-(phosphooxymethyl)pyrimidine + 5'-Deoxyadenosine + L-Methionine + Formate + CO (R03472, EC 4.1.99.17). Catalysed by phosphomethylpyrimidine synthase: thiC (ABSY19_06990).
Step 7: 4-Amino-2-methyl-5-(phosphooxymethyl)pyrimidine <=> 4-Amino-5-hydroxymethyl-2-methylpyrimidine diphosphate. ATP + 4-Amino-2-methyl-5-(phosphooxymethyl)pyrimidine <=> ADP + 4-Amino-5-hydroxymethyl-2-methylpyrimidine diphosphate (R04509, EC 2.7.4.7). Catalysed by hydroxymethylpyrimidine/phosphomethylpyrimidine kinase: thiD (ABSY19_06620), ABSY19_19135.
Step 8: 4-Amino-5-hydroxymethyl-2-methylpyrimidine diphosphate + 2-(2-Carboxy-4-methylthiazol-5-yl)ethyl phosphate <=> Thiamin monophosphate. 4-Amino-5-hydroxymethyl-2-methylpyrimidine diphosphate + 2-(2-Carboxy-4-methylthiazol-5-yl)ethyl phosphate <=> Thiamin monophosphate + Diphosphate + CO2 (R10712, EC 2.5.1.3). Catalysed by thiamine-phosphate pyrophosphorylase: ABSY19_06640.
Step 9: Thiamin monophosphate <=> Thiamin diphosphate. ATP + Thiamin monophosphate <=> ADP + Thiamin diphosphate (R00617, EC 2.7.4.16). Catalysed by thiamine-monophosphate kinase: thiL (ABSY19_11395).

PreQ1 biosynthesis, GTP => 7-Aminomethyl-7-deazaguanine (module M00988, partly present)
Step 1: GTP <=> Formamidopyrimidine nucleoside triphosphate. Reaction R00428 (folE), as in step 1 of module M00126.
Step 2: Formamidopyrimidine nucleoside triphosphate <=> 2,5-Diaminopyrimidine nucleoside triphosphate. Reaction R05046 (folE), as in step 2 of module M00126.
Step 3: 2,5-Diaminopyrimidine nucleoside triphosphate <=> 2,5-Diamino-6-(5'-triphosphoryl-3',4'-trihydroxy-2'-oxopentyl)-amino-4-oxopyrimidine. Reaction R05048 (folE), as in step 3 of module M00126.
Step 4: 2,5-Diamino-6-(5'-triphosphoryl-3',4'-trihydroxy-2'-oxopentyl)-amino-4-oxopyrimidine <=> 7,8-Dihydroneopterin 3'-triphosphate. Reaction R04639 (folE), as in step 4 of module M00126.
Step 5: 7,8-Dihydroneopterin 3'-triphosphate <=> 6-Carboxy-5,6,7,8-tetrahydropterin. Reaction R09959. No gene is listed for this step.
Step 6: 6-Carboxy-5,6,7,8-tetrahydropterin <=> 7-Carboxy-7-carbaguanine. Reaction R10002. No gene is listed for this step.
Step 7: 7-Carboxy-7-carbaguanine <=> 7-Cyano-7-carbaguanine. 2 ATP + Ammonia + 7-Carboxy-7-carbaguanine <=> 2 AMP + 2 Diphosphate + 7-Cyano-7-carbaguanine (R09978, EC 6.3.4.20). Catalysed by 7-cyano-7-deazaguanine synthase: ABSY19_09030, ABSY19_09055, queC (ABSY19_09270).
Step 8: 7-Cyano-7-carbaguanine <=> 7-Aminomethyl-7-carbaguanine. 7-Aminomethyl-7-carbaguanine + 2 NADP+ <=> 7-Cyano-7-carbaguanine + 2 NADPH + 2 H+ (R07605, EC 1.7.1.13). Catalysed by 7-cyano-7-deazaguanine reductase: queF (ABSY19_19600).

Pyridoxal phosphate biosynthesis, erythrose-4P => pyridoxal-P (module M00124, partly present)
Step 1: D-Erythrose 4-phosphate <=> 4-Phospho-D-erythronate. Reaction R01825. No gene is listed for this step.
Step 2: 4-Phospho-D-erythronate <=> 2-Oxo-3-hydroxy-4-phosphobutanoate. Reaction R04210. No gene is listed for this step.
Step 3: 2-Oxo-3-hydroxy-4-phosphobutanoate <=> O-Phospho-4-hydroxy-L-threonine. O-Phospho-4-hydroxy-L-threonine + 2-Oxoglutarate <=> 2-Oxo-3-hydroxy-4-phosphobutanoate + L-Glutamate (R05085, EC 2.6.1.52). Catalysed by phosphoserine aminotransferase: serC.
Step 4: O-Phospho-4-hydroxy-L-threonine <=> 2-Amino-3-oxo-4-phosphonooxybutyrate. O-Phospho-4-hydroxy-L-threonine + NAD+ <=> 2-Amino-3-oxo-4-phosphonooxybutyrate + NADH + H+ (R05681, EC 1.1.1.262). Catalysed by 4-hydroxythreonine-4-phosphate dehydrogenase: pdxA (ABSY19_08625).
Step 5: 2-Amino-3-oxo-4-phosphonooxybutyrate <=> 3-Amino-2-oxopropyl phosphate. 2-Amino-3-oxo-4-phosphonooxybutyrate <=> 3-Amino-2-oxopropyl phosphate + CO2 (R07406, EC 1.1.1.262). Catalysed by 4-hydroxythreonine-4-phosphate dehydrogenase: pdxA.
